# Cardiolipin Biosynthesis CL(13:0/i-14:0/a-21:0/i-22:0) (SMP0197588)

Organism: Homo sapiens
Category: Metabolic

## Summary
Cardiolipin (CL) is an important component of the inner mitochondrial membrane where it constitutes about 20% of the total lipid composition. It is essential for the optimal function of numerous enzymes that are involved in mitochondrial energy metabolism (Wikipedia). Cardiolipin biosynthesis occurs mainly in the mitochondria, but there also exists an alternative synthesis route for CDP-diacylglycerol that takes place in the endoplasmic reticulum. This second route may supplement this pathway. All membrane-localized enzymes are coloured dark green in the image. First, dihydroxyacetone phosphate (or glycerone phosphate) from glycolysis is used by the cytosolic enzyme glycerol-3-phosphate dehydrogenase [NAD(+)] to synthesize sn-glycerol 3-phosphate. Second, the mitochondrial outer membrane enzyme glycerol-3-phosphate acyltransferase esterifies an acyl-group to the sn-1 position of sn-glycerol 3-phosphate to form 1-acyl-sn-glycerol 3-phosphate (lysophosphatidic acid or LPA). Third, the enzyme 1-acyl-sn-glycerol-3-phosphate acyltransferase converts LPA into phosphatidic acid (PA or 1,2-diacyl-sn-glycerol 3-phosphate) by esterifying an acyl-group to the sn-2 position of the glycerol backbone. PA is then transferred to the inner mitochondrial membrane to continue cardiolipin synthesis. Fourth, magnesium-dependent phosphatidate cytidylyltransferase catalyzes the conversion of PA into CDP-diacylglycerol. Fifth, CDP-diacylglycerol--glycerol-3-phosphate 3-phosphatidyltransferase synthesizes phosphatidylglycerophosphate (PGP). Sixth, phosphatidylglycerophosphatase and protein-tyrosine phosphatase dephosphorylates PGP to form phosphatidylglycerol (PG). Last, cardiolipin synthase catalyzes the synthesis of cardiolipin by transferring a phosphatidyl group from a second CDP-diacylglycerol to PG. It requires a divalent metal cation cofactor.

## Reactions among these elements
1. Dihydroxyacetone phosphate + NADH => Glycerol 3-phosphate + NAD; catalyst: Glycerol-3-phosphate dehydrogenase [NAD(+)], cytoplasmic (GPD1)

## Proteins
Glycerol-3-phosphate dehydrogenase [NAD(+)], cytoplasmic (GPD1, P21695); 1-Acyl-sn-glycerol-3-phosphate acyltransferase epsilon (AGPAT5, Q9NUQ2); Phosphatidate cytidylyltransferase 2 (CDS2, O95674); CDP-diacylglycerol--glycerol-3-phosphate 3-phosphatidyltransferase, mitochondrial (PGS1, Q32NB8); Phosphatidylglycerophosphatase and protein-tyrosine phosphatase 1 (PTPMT1, Q8WUK0); Cardiolipin synthase (CRLS1, Q9UJA2); Glycerol-3-phosphate acyltransferase

## Genes in the diagram
GPAM

## Metabolites
CDP-DG(a-21:0/i-22:0); Coenzyme A; Cytidine monophosphate; Cytidine triphosphate; Dihydroxyacetone phosphate; Glycerol 3-phosphate; Hydrogen Ion; Isotetradecanoyl-CoA; NAD; NADH; PG(16:0/16:0); Phosphate; Pyrophosphate; Tridecanoyl-CoA; Water

## References
PMID 16678169, PMID 21173190, PMID 22409430, PMID 18238778, PMID 16460752, PMID 24549054, PMID 7772607, PMID 14702039, PMID 17974005